186192.0 (lanl/friendlyNets): Vitamin B6 metabolism
Organism: Marinithermus hydrothermalis
4 reactions and 4 genes.
The model file names no subsystems; reactions are grouped by the subsystem or pathway that their identifiers have in BiGG, VMH, KEGG or MetaCyc, so a group may be only a fragment of its pathway.

- Pyridoxamine phosphate + H2O + O2 -> Pyridoxal phosphate + NH3 + H2O2 in the cytosol. Pyridoxamine-5'-phosphate:oxygen oxidoreductase (deaminating) (EC 1.4.3.5), encoded by AEB12677.1.
- 4-(Phosphonooxy)-threonine + H2O -> 4-Hydroxy-L-threonine + Phosphate in the cytosol. O-Phospho-4-hydroxy-L-threonine phospho-lyase (adding water) (EC 4.2.3.1), encoded by AEB12230.1.
- L-Glutamine + Glyceraldehyde3-phosphate + D-Ribulose5-phosphate -> 3 H2O + Phosphate + Pyridoxal phosphate + L-Glutamate + H+ in the cytosol. Pyridoxal 5-phosphate synthase, encoded by AEB11967.1 or AEB11968.1.
- Pyridoxine phosphate + O2 -> Pyridoxal phosphate + H2O2 in the cytosol. Pyridoxine 5-phosphate:oxygen oxidoreductase (deaminating) (EC 1.4.3.5), encoded by AEB12677.1.